One subsystem of Parageobacillus_toebii_MAG_03__testmultiplegenomes_RAST_fbamodel_SEED_model (TheMEMOLab/SalmonMicrobialGenomeAtlas_SMGA), a genome-scale metabolic model of Parageobacillus toebii: 3 reactions and 3 genes.
The model file names no subsystems; reactions are grouped by the subsystem or pathway that their identifiers have in BiGG, VMH, KEGG or MetaCyc, so a group may be only a fragment of its pathway.

1. alanine racemase, EC 5.1.1.1
   L-Alanine <=> D-Alanine  (cytosol_0)
   Genes: Parageobacillus_toebii_MAG_03__testmultiplegenomes.RAST.CDS.2986

2. D-Alanine:2-oxoglutarate aminotransferase, EC 2.6.1.21
   2-Oxoglutarate + D-Alanine <=> Pyruvate + D-Glutamate  (cytosol_0)
   Genes: Parageobacillus_toebii_MAG_03__testmultiplegenomes.RAST.CDS.827

3. D-AlanineD-Alanine ligase (ADP-forming), EC 6.3.2.4
   ATP + 2 D-Alanine => ADP + Phosphate + H+ + Ala-Ala  (cytosol_0)
   Genes: Parageobacillus_toebii_MAG_03__testmultiplegenomes.RAST.CDS.1942

Subsystem: D-Alanine metabolism